# One carbon pool by folate - Mycobacterium tuberculosis RGTB423
KEGG pathway mti00670
Organism: Mycobacterium tuberculosis RGTB423 (Prokaryotes > Bacteria > Actinomycetota > Mycobacterium)
The steps and any description are KEGG's general ones. This genome's genes are matched to them by orthology.
Only part of this genome's gene assignments is listed here.
Class: Metabolism > Metabolism of cofactors and vitamins

Methionine degradation (module M00035, partly present)
1. L-Methionine => S-Adenosyl-L-methionine. Orthophosphate + Diphosphate + S-Adenosyl-L-methionine <=> ATP + L-Methionine + H2O (R00177, EC 2.5.1.6). Catalysed by S-adenosylmethionine synthetase: MRGA423_08720.
2. S-Adenosyl-L-methionine => S-Adenosyl-L-homocysteine. Reaction R04858.
3. S-Adenosyl-L-homocysteine => L-Homocysteine. S-Adenosyl-L-homocysteine + H2O <=> Adenosine + L-Homocysteine (R00192, EC 3.13.2.1). Catalysed by adenosylhomocysteinase: MRGA423_20360.
4. L-Serine + L-Homocysteine => L-Cystathionine. L-Serine + L-Homocysteine <=> L-Cystathionine + H2O (R01290, EC 4.2.1.22). Catalysed by cystathionine beta-synthase: MRGA423_06730.

C1-unit interconversion, prokaryotes (module M00140, partly present)
1. Tetrahydrofolate <=> 5,10-Methylenetetrahydrofolate. 5,10-Methylenetetrahydrofolate + Glycine + H2O <=> Tetrahydrofolate + L-Serine (R00945, EC 2.1.2.1). Catalysed by glycine hydroxymethyltransferase: glyA (MRGA423_00445), glyA (MRGA423_06845).
2. 5,10-Methylenetetrahydrofolate <=> 5,10-Methenyltetrahydrofolate. 5,10-Methylenetetrahydrofolate + NADP+ <=> 5,10-Methenyltetrahydrofolate + NADPH (R01220, EC 1.5.1.5). Catalysed by methylenetetrahydrofolate dehydrogenase (NADP+) / methenyltetrahydrofolate cyclohydrolase: MRGA423_21140.
3. 5,10-Methenyltetrahydrofolate <=> 10-Formyltetrahydrofolate. 5,10-Methenyltetrahydrofolate + H2O <=> 10-Formyltetrahydrofolate + H+ (R01655, EC 3.5.4.9). Catalysed by methylenetetrahydrofolate dehydrogenase (NADP+) / methenyltetrahydrofolate cyclohydrolase: MRGA423_21140.
4. 10-Formyltetrahydrofolate <=> Tetrahydrofolate. Reaction R00943.

Further reactions
5-Methyltetrahydrofolate <=> Tetrahydrofolate. 5-Methyltetrahydrofolate + L-Homocysteine <=> Tetrahydrofolate + L-Methionine (R00946, EC 2.1.1.13). Catalysed by 5-methyltetrahydrofolate--homocysteine methyltransferase: MRGA423_13200.
Tetrahydrofolate <=> 5,10-Methylenetetrahydrofolate. [Protein]-S8-aminomethyldihydrolipoyllysine + Tetrahydrofolate <=> Dihydrolipoylprotein + 5,10-Methylenetetrahydrofolate + Ammonia (R04125, EC 2.1.2.10). Catalysed by glycine cleavage system T protein (aminomethyltransferase): gcvT (MRGA423_13750).
5,10-Methylenetetrahydrofolate <=> Dihydrofolate. dUMP + 5,10-Methylenetetrahydrofolate <=> Dihydrofolate + dTMP (R02101, EC 2.1.1.45). Catalysed by thymidylate synthase: thyA (MRGA423_17150).
Dihydrofolate <=> Tetrahydrofolate. Tetrahydrofolate + NAD+ <=> Dihydrofolate + NADH + H+ (R00936, EC 1.5.1.3). Catalysed by dihydrofolate reductase: MRGA423_17145.
Dihydrofolate <=> Tetrahydrofolate. Tetrahydrofolate + NADP+ <=> Dihydrofolate + NADPH + H+ (R00939, EC 1.5.1.3). Catalysed by dihydrofolate reductase: MRGA423_17145.
5,10-Methylenetetrahydrofolate <=> Tetrahydrofolate. 5,10-Methylenetetrahydrofolate + dUMP + NADPH + H+ <=> Tetrahydrofolate + dTMP + NADP+ (R06613, EC 2.1.1.148). Catalysed by thymidylate synthase (FAD): thyX (MRGA423_17100).
5,10-Methenyltetrahydrofolate => Folinic acid. Folinic acid <=> 5,10-Methenyltetrahydrofolate + H2O (R02300, EC 2.1.2.10). Catalysed by glycine cleavage system T protein (aminomethyltransferase): gcvT.
Folinic acid => 5,10-Methenyltetrahydrofolate. ATP + Folinic acid + H+ <=> ADP + Orthophosphate + 5,10-Methenyltetrahydrofolate (R02301, EC 6.3.3.2). Catalysed by 5-formyltetrahydrofolate cyclo-ligase: MRGA423_06190.
10-Formyltetrahydrofolate => Tetrahydrofolate. 10-Formyltetrahydrofolate + H2O <=> Formate + Tetrahydrofolate (R00944, EC 3.5.1.10). Catalysed by formyltetrahydrofolate deformylase: purU (MRGA423_18415).
10-Formyltetrahydrofolate <=> Tetrahydrofolate. 10-Formyltetrahydrofolate + 1-(5'-Phosphoribosyl)-5-amino-4-imidazolecarboxamide <=> Tetrahydrofolate + 1-(5'-Phosphoribosyl)-5-formamido-4-imidazolecarboxamide (R04560, EC 2.1.2.3). Catalysed by phosphoribosylaminoimidazolecarboxamide formyltransferase / IMP cyclohydrolase: purH (MRGA423_05995).
L-Homocysteine => L-Methionine. S-Methyl-L-methionine + L-Homocysteine <=> 2 L-Methionine (R11063, EC 2.1.1.10). Catalysed by homocysteine S-methyltransferase: mmuM (MRGA423_15335).
Folate => Tetrahydrofolate. Tetrahydrofolate + 2 NAD+ <=> Folate + 2 NADH + 2 H+ (R00937, EC 1.5.1.3). Catalysed by dihydrofolate reductase: MRGA423_17145.
Folate => Tetrahydrofolate. Tetrahydrofolate + 2 NADP+ <=> Folate + 2 NADPH + 2 H+ (R00940, EC 1.5.1.3). Catalysed by dihydrofolate reductase: MRGA423_17145.
Folate <=> Dihydrofolate. Dihydrofolate + NAD+ <=> Folate + NADH + H+ (R02235, EC 1.5.1.3). Catalysed by dihydrofolate reductase: MRGA423_17145.
Folate <=> Dihydrofolate. Dihydrofolate + NADP+ <=> Folate + NADPH + H+ (R02236, EC 1.5.1.3). Catalysed by dihydrofolate reductase: MRGA423_17145.

Other genes on the map
MRGA423_11420: glycine cleavage system protein H [K02437]
